incomplete reductive TCA cycle in an organism or community that the file does not name
Subsystem of IAI1 (AuReMe/MeneVal), a genome-scale metabolic model of an organism or community that the file does not name. It holds 5 reactions and 15 genes.

reaction | equation | compartment | EC | gene rule | PMID
fumarate hydratase (fumarase C),aerobic Class II | (S)-malate <=> H2O + fumarate | cytosol | - | (ECIAI1_1663) or (ECIAI1_4352) or (ECIAI1_1662) | -
fumarate reductase (anaerobic) | a menaquinol + fumarate <=> a menaquinone + succinate | cytosol | - | (ECIAI1_4391) or (ECIAI1_4389) or (ECIAI1_4390) or (ECIAI1_4388) | -
succinyl-CoA synthetase | succinate + CoA + ATP <=> succinyl-CoA + ADP + phosphate | cytosol | - | (ECIAI1_0701) or (ECIAI1_0702) | -
malate dehydrogenase, NAD(P)-binding | (S)-malate + NAD+ <=> oxaloacetate + NADH + H+ | cytosol | - | (ECIAI1_3378) or (ECIAI1_0839) or (ECIAI1_1483) or (ECIAI1_2294) or (ECIAI1_3742) | -
pyruvate oxidoreductase | 2 an oxidized ferredoxin [iron-sulfur] cluster + pyruvate + CoA <=> acetyl-CoA + CO2 + H+ + 2 a reduced ferredoxin [iron-sulfur] cluster | cytosol | - | ECIAI1_1034 | -

Genes: ECIAI1_1663, ECIAI1_4352, ECIAI1_1662, ECIAI1_3378, ECIAI1_0839, ECIAI1_1483, ECIAI1_2294, ECIAI1_3742, ECIAI1_1034, ECIAI1_4391, ECIAI1_4389, ECIAI1_4390, ECIAI1_4388, ECIAI1_0701, ECIAI1_0702